AGORA2 Salmonella enterica subsp enterica serovar Agona str 36 H 00: Lipopolysaccharide biosynthesis
Organism: Salmonella enterica subsp enterica serovar Agona str 36 H 00
30 reactions and 32 genes.

1. 3-deoxy-D-manno-octulosonic-acid 8-phosphate synthease, reversible, EC 2.5.1.55
   D-Arabinose 5-phosphate + Water + Phosphoenolpyruvate ⇌ 3-Deoxy-D-manno-octulosonate 8-phosphate + hydrogenphosphate  (cytosol)
   Genes: SA36_RS18500

2. 3-deoxy-manno-octulosonate-8-phosphatase, EC 3.1.3.45
   Water + 3-Deoxy-D-manno-octulosonate 8-phosphate → 3-Deoxy-D-manno-2-octulosonate + hydrogenphosphate  (cytosol)
   Genes: SA36_RS15395

3. 3-deoxy-manno-octulosonate cytidylyltransferase, EC 2.7.7.38
   CTP + 3-Deoxy-D-manno-2-octulosonate → CMP-3-deoxy-D-manno-octulosonate + Diphosphate  (cytosol)
   Genes: (SA36_RS21195 or WP_000011576.1) or (WP_000922422.1 or SA36_RS26855)

4. 3-deoxy-D-manno-octulosonic acid transferase, EC 2.4.99.13
   CMP-3-deoxy-D-manno-octulosonate + KDO-lipid IV(A) ⇌ CMP + proton + KDO(2)-lipid IV(A)  (cytosol)

5. Endotoxin Synthesis (lauroyl transferase), EC 2.3.1.-
   Dodecanoyl-ACP (n-C12:0ACP) + KDO(2)-lipid IV(A) → acyl carrier protein + KDO(2)-lipid IV(A) with laurate  (cytosol)
   Genes: SA36_RS22450 or WP_000163972.1 or SA36_RS19025 or SA36_RS07420

6. Endotoxin Synthesis (myristoyl transferase), EC 2.3.1.-
   KDO(2)-lipid IV(A) with laurate + Myristoyl-ACP (n-C14:0ACP) → acyl carrier protein + KDO(2)-lipid (A)  (cytosol)
   Genes: WP_000448398.1

7. heptosyltransferase I (LPS core synthesis), EC 2.4.1.-
   ADP-L-glycero-D-manno-heptose + KDO(2)-lipid (A) → ADP + proton + heptosyl-kdo2-lipidA  (cytosol)
   Genes: SA36_RS14180

8. heptosyltransferase II (LPS core synthesis), EC 2.4.1.-
   ADP-L-glycero-D-manno-heptose + heptosyl-kdo2-lipidA → ADP + proton + heptosyl-heptosyl-kdo2-lipidA  (cytosol)
   Genes: SA36_RS14185

9. LPS heptose kinase I (LPS core synthesis), EC 2.7.1.166
   ATP + heptosyl-heptosyl-kdo2-lipidA → ADP + proton + phospho-heptosyl-heptosyl-kdo2-lipidA  (cytosol)
   Genes: SA36_RS14140

10. heptosyltransferase III (LPS core synthesis), EC 2.4.1.-
   ADP-L-glycero-D-manno-heptose + phospho-heptosyl-heptosyl-kdo2-lipidA → ADP + proton + heptosyl-phospho-heptosyl-heptosyl-kdo2-lipidA  (cytosol)
   Genes: SA36_RS14130

11. LPS heptose kinase II (LPS core synthesis), EC 2.7.1.167
   ATP + heptosyl-phospho-heptosyl-heptosyl-kdo2-lipidA → ADP + proton + phospho-heptosyl-phospho-heptosyl-heptosyl-kdo2-lipidA  (cytosol)
   Genes: SA36_RS14160

12. 3-deoxy-D-manno-octulosonic acid transferase III (LPS core biosynthesis), EC 2.4.99.12
   CMP-3-deoxy-D-manno-octulosonate + phospho-heptosyl-phospho-heptosyl-heptosyl-kdo2-lipidA → CMP + proton + kdo-phospho-heptosyl-phospho-heptosyl-heptosyl-kdo2-lipidA  (cytosol)
   Genes: SA36_RS14165

13. rhamnosyltransferase I (LPS core biosynthesis), EC 2.4.1.-
   dTDP-L-rhamnose + kdo-phospho-heptosyl-phospho-heptosyl-heptosyl-kdo2-lipidA → dTDP + proton + inner core oligosaccharide lipid A (E coli)  (cytosol)

14. glucosyltransferase I (LPS core synthesis), EC 2.4.1.-
   inner core oligosaccharide lipid A (E coli) + UDPglucose → glucosyl-inner core oligosaccharide lipid A + proton + UDP  (cytosol)
   Genes: SA36_RS14135

15. galactosyltransferase I (LPS core synthesis), EC 2.4.1.-
   glucosyl-inner core oligosaccharide lipid A + UDPglucose → galactosyl-glucosyl-inner core oligosaccharide lipid A + proton + UDP  (cytosol)
   Genes: SA36_RS14145

16. glucosyltransferase II (LPS core synthesis), EC 2.4.1.-
   galactosyl-glucosyl-inner core oligosaccharide lipid A + UDPglucose → glucosyl-galactosyl-glucosyl-inner core oligosaccharide lipid A + proton + UDP  (cytosol)

17. glucosyltransferase III (LPS core synthesis), EC 2.4.1.-
   glucosyl-galactosyl-glucosyl-inner core oligosaccharide lipid A + UDPglucose → glucosyl-glucosyl-galactosyl-glucosyl-inner core oligosaccharide lipid A + proton + UDP  (cytosol)

18. heptosyltransferase IV (LPS core synthesis), EC 2.4.1.56
   ADP-L-glycero-D-manno-heptose + glucosyl-glucosyl-galactosyl-glucosyl-inner core oligosaccharide lipid A → ADP + core oligosaccharide lipid A + proton  (cytosol)
   Genes: SA36_RS14170

19. 3-deoxy-D-manno-octulosonic acid transferase, EC 2.4.99.12
   CMP-3-deoxy-D-manno-octulosonate + 2,3,23-Tetrakis(beta-hydroxymyristoyl)-D-glucosaminyl-1,6-beta-D-glucosamine 1,4-bisphosphate → CMP + proton + KDO-lipid IV(A)  (cytosol)

20. sedoheptulose 7-phosphate isomerase (reversible), EC 5.3.1.-
   Sedoheptulose 7-phosphate ⇌ D-Glycero-D-manno-heptose 7-phosphate  (cytosol)

21. D-glycero-D-manno-heptose 7-phosphate kinase, EC 2.7.1.167, 2.7.7.70
   ATP + D-Glycero-D-manno-heptose 7-phosphate → ADP + D-Glycero-D-manno-heptose 1,7-bisphosphate + proton  (cytosol)

22. D-glycero-D-manno-heptose 1,7-bisphosphate phosphatase, EC 3.1.3.82, 3.1.3.83
   D-Glycero-D-manno-heptose 1,7-bisphosphate + Water → D-Glycero-D-manno-heptose 1-phosphate + hydrogenphosphate  (cytosol)
   Genes: SA36_RS26980 or WP_000830109.1

23. D-glycero-D-manno-hepose 1-phosphate adenyltransferase, EC 2.7.1.167, 2.7.7.70
   ATP + D-Glycero-D-manno-heptose 1-phosphate + proton → ADP-D-glycero-D-manno-heptose + Diphosphate  (cytosol)

24. ADP-D-glycero-D-manno-heptose epimerase, EC 5.1.3.20
   ADP-D-glycero-D-manno-heptose → ADP-L-glycero-D-manno-heptose  (cytosol)
   Genes: SA36_RS14190

25. dTDP-4-dehydrorhamnose reductase, reversible, EC 1.1.1.133
   dTDP-4-dehydro-6-deoxy-L-mannose(2-) + proton + Nicotinamide adenine dinucleotide phosphate - reduced ⇌ dTDP-L-rhamnose + Nicotinamide adenine dinucleotide phosphate  (cytosol)
   Genes: SA36_RS23240 or SA36_RS23240

26. UDP-3-O-acetylglucosamine deacetylase, EC 3.5.1.108
   Water + UDP-3-O-(3-hydroxytetradecanoyl)-N-acetylglucosamine → Acetate + UDP-3-O-(3-hydroxytetradecanoyl)-D-glucosamine  (cytosol)
   Genes: SA36_RS12155 or WP_000595487.1

27. UDP-3-O-(3-hydroxymyristoyl)glucosamine acyltransferase, EC 2.3.1.191
   (R)-3-Hydroxytetradecanoyl-[acyl-carrier protein] + UDP-3-O-(3-hydroxytetradecanoyl)-D-glucosamine → acyl carrier protein + proton + UDP-2,3-bis(3-hydroxytetradecanoyl)glucosamine  (cytosol)
   Genes: SA36_RS26875

28. Lipid A disaccaride synthase, EC 2.4.1.182
   2,3-Bis(3-hydroxytetradecanoyl)-beta-D-glucosaminyl 1-phosphate + UDP-2,3-bis(3-hydroxytetradecanoyl)glucosamine → proton + Lipid A Disaccharide + UDP  (cytosol)
   Genes: SA36_RS26890 or WP_000741214.1

29. Tetraacyldisaccharide 4kinase, EC 2.7.1.130
   ATP + Lipid A Disaccharide → ADP + proton + 2,3,23-Tetrakis(beta-hydroxymyristoyl)-D-glucosaminyl-1,6-beta-D-glucosamine 1,4-bisphosphate  (cytosol)
   Genes: SA36_RS21180 or WP_000561696.1

30. UDP-sugar hydrolase, EC 3.6.1.45
   Water + UDP-2,3-bis(3-hydroxytetradecanoyl)glucosamine → 2 proton + 2,3-Bis(3-hydroxytetradecanoyl)-beta-D-glucosaminyl 1-phosphate + UMP  (cytosol)
   Genes: SA36_RS10770